AGORA2 Bacillus cereus VD214: Flavonoid, isoflavonoid, and polyphenol metabolism
Organism: Bacillus cereus VD214
33 reactions and 22 genes.

1. S-Adenosyl-L-methionine:Anhalonidine O-methyltransferase (AHDNMT)
   Anhalonidine + S-Adenosyl-L-methionine <-> S-Adenosyl-L-homocysteine + Anhalonine + H+  (cytosol)
   Genes: WP_000428841.1 or IKI_RS03460

2. S-adenosyl-L-methionine:aklanonate O-methyltransferase (AKMT)
   Aklanonic acid + S-Adenosyl-L-methionine <-> S-Adenosyl-L-homocysteine + Aklanonic acid methyl ester  (cytosol)
   Genes: WP_000428841.1 or IKI_RS03460

3. S-Adenosyl-L-methionine:zymosterol C-methyltransferase (AMZMT)
   S-Adenosyl-L-methionine + zymosterol <-> S-Adenosyl-L-homocysteine + Fecosterol + H+  (cytosol)
   Genes: WP_000679621.1 or IKI_RS08435

4. S-Adenosyl-L-methionine: Cycloartenol Methyltransferase (CARTNLMT)
   S-Adenosyl-L-methionine + Cycloartenol <-> 24-Methylenecycloartanol + S-Adenosyl-L-homocysteine + H+  (cytosol)
   Genes: IKI_RS08435 or WP_000679621.1

5. S-Adenosyl-L-methionine:D-cathine N-methyltransferase (CTHNMT)
   S-Adenosyl-L-methionine + Cathine <-> S-Adenosyl-L-homocysteine + H+ + (+)-Pseudoephedrine  (cytosol)
   Genes: IKI_RS03460 or WP_000428841.1

6. S-adenosyl-L-methionine:4-demethylpremithramycinone O-methyltransferase (DMPTCNMT)
   4-Demethylpremithramycinone + S-Adenosyl-L-methionine <-> S-Adenosyl-L-homocysteine + H+ + Premithramycinone  (cytosol)
   Genes: IKI_RS03460 or WP_000428841.1

7. S-adenosyl-L-methionine:demethylspheroidene O-methyltransferase (DMSDMT)
   S-Adenosyl-L-methionine + Hydroxyspirilloxanthin <-> S-Adenosyl-L-homocysteine + H+ + Spirilloxanthin  (cytosol)
   Genes: IKI_RS03460 or WP_000428841.1

8. S-adenosyl-L-methionine:demethylspheroidene O-methyltransferase (DMSDNMT)
   3,4-Dehydrorhodopin + S-Adenosyl-L-methionine <-> S-Adenosyl-L-homocysteine + Anhydrorhodovibrin + H+  (cytosol)
   Genes: WP_000428841.1 or IKI_RS03460

9. S-adenosyl-L-methionine:demethylspheroidene O-methyltransferase (DMSPDMT)
   S-Adenosyl-L-methionine + Demethylspheroidene <-> S-Adenosyl-L-homocysteine + H+ + Spheroidene  (cytosol)
   Genes: WP_000428841.1 or IKI_RS03460

10. S-adenosyl-L-methionine:demethylspheroidene O-methyltransferase (DMSPDNMT)
   3,4-Dihydrorhodovibrin + S-Adenosyl-L-methionine <-> S-Adenosyl-L-homocysteine + H+ + 3,4,3,4-Tetrahydrospirilloxanthin  (cytosol)
   Genes: WP_000428841.1 or IKI_RS03460

11. S-adenosyl-L-methionine:demethylspheroidene O-methyltransferase (DMTHSMT)
   S-Adenosyl-L-methionine + Rhodopin <-> 3,4-Dihydroanhydrorhodovibrin + S-Adenosyl-L-homocysteine + H+  (cytosol)
   Genes: IKI_RS03460 or WP_000428841.1

12. S-Adenosyl-L-methionine: Floramultine O-methyltransferase (FMLTNMT)
   S-Adenosyl-L-methionine + Floramultine <-> S-Adenosyl-L-homocysteine + H+ + Kreysigine  (cytosol)
   Genes: IKI_RS03460 or WP_000428841.1

13. S-Adenosyl-L-methionine: 2-Hexaprenyl-6-methoxy-1,4-benzoquinone methyltransferase (HMBQMT)
   2-Hexaprenyl-6-methoxy-1,4-benzoquinone + S-Adenosyl-L-methionine <-> 2-Hexaprenyl-3-methyl-6-methoxy-1,4-benzoquinone + S-Adenosyl-L-homocysteine + H+  (cytosol)
   Genes: IKI_RS03460 or WP_000428841.1

14. S-Adenosyl-L-methionine: 2-Hexaprenyl-6-hydroxyphenol methyltransferase (HPHPMT)
   2-Hexaprenyl-6-hydroxyphenol + S-Adenosyl-L-methionine <-> 2-Hexaprenyl-6-methoxyphenol + S-Adenosyl-L-homocysteine + H+  (cytosol)
   Genes: WP_000428841.1 or IKI_RS03460

15. S-Adenosyl-L-methionine:Isoandrocymbine O-methyltransferase (IACBNMT)
   S-Adenosyl-L-methionine + Isoandrocymbine <-> S-Adenosyl-L-homocysteine + H+ + O-Methylandrocymbine  (cytosol)
   Genes: IKI_RS03460 or WP_000428841.1

16. S-adenosyl-L-methionine:juvenile hormone III acid O-methyltransferase (JHIIIMT)
   S-Adenosyl-L-methionine + Juvenile hormone III acid <-> S-Adenosyl-L-homocysteine + Juvenile hormone III  (cytosol)
   Genes: WP_000428841.1 or IKI_RS03460

17. S-adenosyl-L-methionine:2-methyl-6-phytyl-1,4-benzoquinol C3-methyltransferase (MBQMT)
   2-Methyl-6-phytylquinol + S-Adenosyl-L-methionine <-> 2,3-Dimethyl-5-phytylquinol + S-Adenosyl-L-homocysteine + H+  (cytosol)
   Genes: WP_000428841.1 or IKI_RS03460

18. S-adenosyl-L-methionine:16-methoxy-2,3-dihydro-3-hydroxytabersonine N-methyltransferase (MDHHTMT)
   16-Methoxy-2,3-dihydro-3-hydroxytabersonine + S-Adenosyl-L-methionine <-> S-Adenosyl-L-homocysteine + Deacetoxyvindoline + H+  (cytosol)
   Genes: WP_000851101.1 or IKI_RS05140

19. S-Adenosyl-L-methionine:norephedrine N-methyltransferase (NEDNMT)
   S-Adenosyl-L-methionine + Norephedrine <-> S-Adenosyl-L-homocysteine + Ephedrine + H+  (cytosol)
   Genes: IKI_RS03460 or WP_000428841.1

20. S-adenosyl-L-methionine:nogalonic-acid O-methyltransferase (NGNTMT)
   S-Adenosyl-L-methionine + Nogalonic acid <-> S-Adenosyl-L-homocysteine + Nogalonic acid methyl ester  (cytosol)
   Genes: WP_000428841.1 or IKI_RS03460

21. Deoxylimonate A-ring-lactonohydrolase (DOLH)
   Deoxylimonate + H2O <-> Deoxylimononic acid D-ring-lactone + H+  (cytosol)
   Genes: IKI_RS06350 or IKI_RS21075

22. hydroxycinnamoyl-CoA:anthocyanidin 3,5-diglucoside 5-O-glucoside-6-O-hydroxycinnamoyltransferase (HCCOAHCLT)
   Caffeoyl-CoA + Pelargonidin 3,5-di-beta-D-glucoside <-> CoA + H+ + Pelargonidin 3-glucoside 5-caffeoylglucoside  (cytosol)
   Genes: IKI_RS24960

23. hydroxycinnamoyl-CoA:anthocyanidin 3,5-diglucoside 5-O-glucoside-6-O-hydroxycinnamoyltransferase (HCCOAHCMLT)
   Caffeoyl-CoA + Delphinidin 3,5-diglucoside <-> CoA + Delphinidin 3-glucoside 5-caffoyl-glucoside + H+  (cytosol)
   Genes: IKI_RS24960

24. hydroxycinnamoyl-CoA:anthocyanidin 3,5-diglucoside 5-O-glucoside-6-O-hydroxycinnamoyltransferase (HCCOAHCT)
   4-coumaroyl-CoA(4-) + Pelargonidin 3,5-di-beta-D-glucoside <-> Pelargonidin 3-O-beta-D-glucoside 5-O-(6-coumaroyl-beta-D-glucoside) + CoA  (cytosol)
   Genes: IKI_RS24960

25. hydroxycinnamoyl-CoA:anthocyanidin 3,5-diglucoside 5-O-glucoside-6-O-hydroxycinnamoyltransferase (HCLCOAHCT)
   4-coumaroyl-CoA(4-) + Delphinidin 3,5-diglucoside <-> Delphinidin 3-O-beta-D-glucoside 5-O-(6-coumaroyl-beta-D-glucoside) + CoA  (cytosol)
   Genes: IKI_RS24960

26. hydroxycinnamoyl-CoA:anthocyanidin 3,5-diglucoside 5-O-glucoside-6-O-hydroxycinnamoyltransferase (HCMLCOAHCLT)
   Caffeoyl-CoA + Cyanin <-> Cyanidin 3-glucoside 5-caffeoylglucoside + CoA + H+  (cytosol)
   Genes: IKI_RS24960

27. hydroxycinnamoyl-CoA:anthocyanidin 3,5-diglucoside 5-O-glucoside-6-O-hydroxycinnamoyltransferase (HCMLCOAHCT)
   4-coumaroyl-CoA(4-) + Cyanin <-> Cyanidin 3-O-beta-D-glucoside 5-O-(6-coumaroyl-beta-D-glucoside) + CoA  (cytosol)
   Genes: IKI_RS24960

28. Kievitone-hydrate hydro-lyase (KVTNHHL)
   Kievitone hydrate <-> H2O + Kievitone  (cytosol)
   Genes: IKI_RS14880

29. (R)-mandelate:NAD+ 2-oxidoreductase (MNDLTOR)
   NAD+ + (R)-Mandelate <-> Benzoylformate + H+ + NADH  (cytosol)
   Genes: WP_000039420.1 or WP_000414844.1 or IKI_RS09325 or IKI_RS16265

30. (R)-(+)-Citronellal:NAD+ Oxidoreductase (RCTRNLOR)
   H2O + NAD+ + (R)-(+)-Citronellal <-> Citronellate + 2 H+ + NADH  (cytosol)
   Genes: WP_000039420.1 or WP_000414844.1 or IKI_RS16265 or IKI_RS09325

31. (S)-(-)-Citronellal:NAD+ Oxidoreductase (SCTRNLOR)
   H2O + NAD+ + (S)-3,7-Dimethyloct-6-enal <-> Citronellate + 2 H+ + NADH  (cytosol)
   Genes: WP_000414844.1 or WP_000039420.1 or IKI_RS16265 or IKI_RS09325

32. violaxanthin-neoxanthin isomerase (epoxide-opening) (VXNTHNNI)
   Violaxanthin <-> Neoxanthin  (cytosol)
   Genes: WP_000264991.1 or WP_000134950.1 or IKI_RS09535 or WP_000208273.1 or WP_001033547.1 or WP_001042060.1 or WP_000102868.1 or WP_001166469.1

33. violaxanthin-neoxanthin isomerase (epoxide-opening) (VXTHNNXI)
   9-cis-Neoxanthin <-> 9-cis-Violaxanthin  (cytosol)
   Genes: WP_001042060.1 or WP_000264991.1 or WP_001033547.1 or IKI_RS09535 or WP_000208273.1 or WP_000134950.1 or WP_001166469.1 or WP_000102868.1

Genes: WP_000428841.1, IKI_RS03460, WP_000679621.1, IKI_RS08435, IKI_RS06350, IKI_RS21075, IKI_RS24960, IKI_RS14880, WP_000851101.1, IKI_RS05140, WP_000039420.1, WP_000414844.1, IKI_RS09325, IKI_RS16265, WP_000264991.1, WP_000134950.1, IKI_RS09535, WP_000208273.1, WP_001033547.1, WP_001042060.1, WP_000102868.1, WP_001166469.1